bin_016 (David-Lee86/min-com-choc): ppGpp biosynthesis
Organism: an organism or community that the file does not name
6 reactions and 8 genes.

1. ATP:nucleoside-diphosphate phosphatransferase (GDPKIN-RXN)
   ATP + GDP → ADP + GTP  (cytosol)

2. GDP diphosphokinase (GDPPYPHOSKIN-RXN)
   ATP + GDP → AMP + ppGpp + H+  (cytosol)
   Genes: (bin_016_contig25_22583_22771_+) or (bin_016_contig43_8073_8498_+) or (bin_016_contig30_10821_11507_+) or (bin_016_contig40_4841_5839_-) or (bin_016_contig25_22340_22528_+) or (bin_016_contig43_8480_8761_+) or (bin_016_contig40_4294_4839_-) or (bin_016_contig40_3605_4297_-)

3. guanosine-3',5'-bis(diphosphate) 3'-diphosphatase (PPGPPSYN-RXN)
   ppGpp + H2O → diphosphate + GDP  (cytosol)
   Genes: (bin_016_contig25_22583_22771_+) or (bin_016_contig43_8073_8498_+) or (bin_016_contig30_10821_11507_+) or (bin_016_contig40_4841_5839_-) or (bin_016_contig25_22340_22528_+) or (bin_016_contig43_8480_8761_+) or (bin_016_contig40_4294_4839_-) or (bin_016_contig40_3605_4297_-)

4. ATP:GTP 3'-pyrophosphotransferase (GTPPYPHOSKIN-RXN)
   ATP + GTP → pppGpp + AMP + H+  (cytosol)
   Genes: (bin_016_contig25_22583_22771_+) or (bin_016_contig43_8073_8498_+) or (bin_016_contig30_10821_11507_+) or (bin_016_contig40_4841_5839_-) or (bin_016_contig25_22340_22528_+) or (bin_016_contig43_8480_8761_+) or (bin_016_contig40_4294_4839_-) or (bin_016_contig40_3605_4297_-)

5. Guanosine 3'-diphosphate 5'-triphosphate 5'-phosphohydrolase (PPPGPPHYDRO-RXN)
   H2O + pppGpp → H+ + phosphate + ppGpp  (cytosol)

6. guanosine-3',5'-bis(diphosphate) 3'-diphosphatase (RXN0-6427)
   pppGpp + H2O → GTP + diphosphate  (cytosol)
   Genes: (bin_016_contig25_22583_22771_+) or (bin_016_contig43_8073_8498_+) or (bin_016_contig30_10821_11507_+) or (bin_016_contig40_4841_5839_-) or (bin_016_contig25_22340_22528_+) or (bin_016_contig43_8480_8761_+) or (bin_016_contig40_4294_4839_-) or (bin_016_contig40_3605_4297_-)

Genes: bin_016_contig25_22583_22771_+, bin_016_contig43_8073_8498_+, bin_016_contig30_10821_11507_+, bin_016_contig40_4841_5839_-, bin_016_contig25_22340_22528_+, bin_016_contig43_8480_8761_+, bin_016_contig40_4294_4839_-, bin_016_contig40_3605_4297_-